iDT1294Photo (wasd-2025/PNSB): genome-scale metabolic model of an organism or community that the file does not name
File iDT1294Photo.xml in the GitHub repository wasd-2025/PNSB.

The model has 2588 reactions, 2038 metabolites and 1294 genes. Metabolites by compartment: unknown 2038.
The model file names no subsystems; reactions are grouped by the subsystem or pathway that their identifiers have in BiGG, VMH, KEGG or MetaCyc, so a group may be only a fragment of its pathway.

Subsystems (reactions, genes):
- Transport, Inner Membrane: 223, 180
- Cofactor and Prosthetic Group Biosynthesis: 199, 196
- Exchange and demand reactions: 195, 0
- Alternate Carbon Metabolism: 157, 198
- Glycerophospholipid metabolism: 155, 28
- Cell Envelope Biosynthesis: 121, 69
- Nucleotide Salvage Pathway: 111, 58
- Transport, Outer Membrane Porin: 102, 56
- Reactions with no subsystem: 89, 60
- Membrane Lipid Metabolism: 59, 43
- Inorganic Ion Transport and Metabolism: 57, 83
- Oxidative Phosphorylation: 56, 79
- Arginine and proline metabolism: 42, 30
- Lipopolysaccharide Biosynthesis / Recycling: 42, 74
- Transport, Outer Membrane: 38, 41
- Transport: 36, 76
- Exchange: 35, 0
- Murein Recycling: 31, 15
- Porphyrin and chlorophyll metabolism: 30, 19
- Glycolysis / Gluconeogenesis: 29, 38
- Purine and Pyrimidine Biosynthesis: 28, 25
- Tyrosine, Tryptophan, and Phenylalanine Metabolism: 27, 30
- Carotenoid biosynthesis: 22, 3
- tRNA charging: 20, 20
- Valine, leucine, and isoleucine metabolism: 19, 14
- Threonine and Lysine Metabolism: 19, 22
- Nitrogen metabolism: 19, 19
- Fatty acid biosynthesis: 19, 11
- Methionine Metabolism: 18, 16
- Photosynthesis/respiration: 17, 42
- Folate Metabolism: 16, 16
- Glycine and Serine Metabolism: 16, 21
- Cysteine Metabolism: 16, 17
- Murein Biosynthesis: 15, 7
- Aromatic Compounds Degradation, B Ketoadipate pathway: 15, 12
- Galactoglycerolipid metabolism: 14, 1
- Citric Acid Cycle: 14, 18
- Pyruvate metabolism: 14, 31
- Histidine metabolism: 14, 13
- PHAs Metabolism: 14, 2
- Lipopolysaccharide/O-antigen Biosynthesis: 13, 25
- Pentose phosphate pathway: 13, 15
- Sulfolipid Biosynthesis: 12, 9
- Intracellular demand: 12, 0
- Biomass and maintenance functions: 11, 2
- Amino Acid Metabolism: 10, 11
- Phosphoglycerolipid metabolism: 10, 6
- Cofactor biosynthesis: Vitamin B12: 9, 11
- Transport, extracellular: 9, 12
- Alanine and Aspartate Metabolism: 8, 9
- Cofactor biosynthesis: Thiamine (B1): 8, 6
- Central Metabolism: 8, 10
- Metabolite Repair: 8, 1
- Aromatic Compound degradation: 8, 7
- Transport: carboxyzome: 7, 0
- Anaplerotic Reactions: 7, 7
- Photosynthesis: 7, 10
- Carbohydrates and related molecules: 7, 8
- Phosphate and sulfur: 7, 1
- Energy Metabolism: 6, 16
- Glycogen and sucrose metabolism: 5, 6
- Glutamate metabolism: 5, 12
- Methylglyoxal Metabolism: 5, 5
- Vitamins and Cofactor Biosynthesis: 5, 4
- Amino acid metabolism: Valine, Leucine and Isoleucine biosynthesis: 5, 5
- Intracellular source/sink: 5, 0
- Tyrosine metabolism: 5, 5
- Amino acids and related molecules: 5, 4
- Valine, leucine and isoleucine degradation: 5, 13
- Membrane Metabolism: 5, 2
- Lysine metabolism: 5, 11
- Glyoxylate Metabolism: 4, 9
- Cofactor biosynthesis: Riboflavin biosynthesis: 4, 4
- Nucleotides: 4, 8
- TCA cycle: 4, 8
- Lipids: 4, 2
- Propanoate metabolism: 4, 6
- Fatty Acid Metabolism: 4, 6
- Plastoquinol biosynthesis: 3, 3
- Cofactor biosynthesis: Folate biosynthesis: 3, 5
- Cofactor biosynthesis: Vitamin B6: 3, 2
- Terpenoid backbone biosynthesis: 3, 4
- Transport: Thylakoid Membrane: 3, 0
- Fructose and mannose metabolism: 3, 2
- Terpenoid Biosynthesis: 3, 3
- Calvin cycle/Pentose phosphate pathway: 3, 5
- Riboflavin metabolism: 3, 3
- ROS Detoxification: 3, 3
- Glutathione metabolism: 3, 3
- Pyrimidine metabolism: 3, 2
- tRNA modification: queuosine: 3, 3
- Purine metabolism: 3, 3
- Glycine, serine and threonine metabolism: 3, 8
- Aromatic Compounds Degradation, Gallic acid Metabolism: 3, 2
- Amino acid metabolism: Lysine biosynthesis: 2, 2
- Phylloquinone biosynthesis: 2, 1
- Amino acid metabolism: Alanine, Aspartate and Glutamate metabolism: 2, 2
- NAD Metabolism: 2, 3
- Inositol phosphate metabolism: 2, 4
- Folate biosynthesis: 2, 2
- Amino acid metabolism: Cysteine and Methionine metabolism: 2, 6
- Methionine Salvage: 2, 2
- Tetrahydrobiopterin: 2, 1
- PHB byosynthesis: 2, 4
- Thiamine metabolism: 2, 2
- Tryptophan metabolism: 2, 2
- beta-Alanine metabolism: 2, 1
- Nucleotide Metabolism: 2, 2
- Polyprenyl Metabolism: 2, 2
- Glycerolipid metabolism: 2, 6
- Glyoxylate and dicarboxylate metabolism: 2, 6
- Butanoate metabolism: 2, 3
- Gluconeogenesis: 2, 2
- Steroid biosynthesis: 2, 1
- Peptidoglycan biosynthesis: 2, 1
- Other Amino Acid Metabolism: 2, 1
- 4 hydroxyphenylacetate catabolism: 2, 1
- Sulfur metabolism: 2, 1
- Respiration: 2, 2
- Glycine, serine, alanine, and threonine metabolism: 2, 2
- Aminosugars metabolism: 2, 1
- Lysine biosynthesis: 2, 4
- Aromatic Acid Breakdown: 2, 0
- Aromatic Compounds Degradation, Toluene Pathway: 2, 0
- Photorespiration/Glyoxylate Degredation: 1, 3
- Glycolysis/Gluconeogensis/Butanoate metabolism: 1, 2
- CoA Biosynthesis: 1, 1
- Alanine, aspartate and glutamate metabolism: 1, 0
- Cholesterol metabolism: 1, 1
- Pyruvate metabolism/TCA Reactions: 1, 1
- Phenylalanine, tyrosine and tryptophan biosynthesis: 1, 1
- Cofactor biosynthesis: Biotin biosynthesis: 1, 2
- Biotin metabolism: 1, 1
- Cofactor biosynthesis: Lipoate biosynthesis: 1, 2
- Nucleotide sugar metabolism: 1, 1
- Metabolism of other amino acids: Glutathione metabolism: 1, 1
- IMP Biosynthesis: 1, 2
- Cofactor and Prosthetic Group Biosynthesis, Porphyrin and Chlorophyll Metabolism: 1, 3
- Hydrogen production: 1, 10
- Heme Degradation: 1, 1
- Vitamin B6 metabolism: 1, 1
- Pyridoxine Metabolism: 1, 1
- Carbon fixation: 1, 3
- UREA CYCLE: 1, 4
- Transport, ABC system: 1, 5
- Benzoate degradation: 1, 1
- Alternate Carbon: 1, 1
- Alternate Carbon and Nitrogen source, Amines and Polyamines Metabolism: 1, 5
- Sulfite metabolism: 1, 4
- Iron uptake and metabolism: 1, 2
- Cofactor and Prosthetic Group Metabolism: 1, 2
- Urea cycle and metabolism of amino groups: 1, 1
- Fatty Acid Degradation: 1, 1
- Stickland Reaction: 1, 1
- Ubiquinone Biosynthesis: 1, 1
- Urea cycle/amino group metabolism: 1, 1
- Phenylacetyl-CoA pathway: 1, 3
- Methane metabolism: 1, 6
- Channel-type facilitator: 1, 4
- Starch and sucrose metabolism: 1, 1
- 1 2 Propanediol Catabolism: 1, 1
- Inositol Metabolism: 1, 1
- Redox Metabolism: 1, 1
- Nucleotides and nucleic acids: 1, 3
- SUCC transport: 1, 1
- ATP-driven transport: 1, 10
- Fatty acid activation: 1, 5
- Fatty acid synthesis: 1, 5
- One carbon pool by folate: 1, 3
- Anaplerotic Pathway: 1, 1
- Other: 1, 0
- Phenylalanine metabolism: 1, 5
- Sterol Metabolism: 1, 0
- Teichoic acid biosynthesis: 1, 0
- Aminosugar metabolism: 1, 0
- Cell wall: 1, 1
- Other function: 1, 0
- Pyruvate Met: 1, 0

Biomass reaction Biomass objective function: 0.5112 Protein component of biomass + 0.0795 Cell wall component of biomass + 0.0197 Pigment component of biomass + 30 H2O + 0.00119 Biomass metabolite: cofactors and ions + 0.1136 RNA component of biomass + 0.0073 DNA component of biomass + 0.0977 Biomass metabolite: glycogen and carbohydrates + 30 ATP + 0.01 Biomass minerals + 0.159 Biomass miscellaneous => 30 Phosphate + 30 ADP + 30 H+

Biomass reaction Biomass: cofactor pool: 0.016 Coenzyme A + 0.0001 Sodium + 0.022 Pyridoxal 5'-phosphate + 0.6518 Fe2+ + 0.0169 Phylloquinone + 0.0214 5,6,7,8-Tetrahydrofolate + 0.0214 5,10-Methylenetetrahydrofolate + 0.0344 Putrescine + 0.0736 Spermidine + 0.0043 Nicotinamide adenine dinucleotide - reduced + 0.0043 Adenosylcobalamin + 0.0214 Flavin adenine dinucleotide oxidized + 0.0013 Potassium + 0.0213 Protoheme + 0.6518 Fe3+ + 0.015 Riboflavin C17H20N4O6 + 0.1708 Nicotinamide adenine dinucleotide + 0.032 Nicotinamide adenine dinucleotide phosphate - reduced + 0.0107 Nicotinamide adenine dinucleotide phosphate + 0.0213 5-Methyltetrahydrofolate + 0.0096 Undecaprenyl diphosphate + 0.0213 Thiamine diphosphate + 1.5013 1-O-(L-erythro-biopterin-2-yl)-a-glucose + 0.0213 Siroheme + 0.022 Biotinyl 5 AMP + 0.022 Lipoate (protein bound) => Biomass metabolite: cofactors and ions